Arginine and proline metabolism in Carnobacterium maltaromaticum
Subsystem of Carnobacterium_maltaromaticum_A39_bc83__testmultiplegenomes.RAST.fbamodel (TheMEMOLab/SalmonMicrobialGenomeAtlas_SMGA), a genome-scale metabolic model of Carnobacterium maltaromaticum. It holds 15 reactions and 39 genes.
The model file names no subsystems; reactions are grouped by the subsystem or pathway that their identifiers have in BiGG, VMH, KEGG or MetaCyc, so a group may be only a fragment of its pathway.

reaction | equation | compartment | EC | gene rule | PMID
Creatinine iminohydrolase | H2O + H+ + Creatinine <-> NH3 + N-Methylhydantoin | cytosol_0 | 3.5.4.1, 3.5.4.21 | Carnobacterium_maltaromaticum_A39_bc83__testmultiplegenomes.RAST.CDS.1648 or Carnobacterium_maltaromaticum_A39_bc83__testmultiplegenomes.RAST.CDS.2161 or Carnobacterium_maltaromaticum_A39_bc83__testmultiplegenomes.RAST.CDS.2162 or Carnobacterium_maltaromaticum_A39_bc83__testmultiplegenomes.RAST.CDS.543 | -
L-Arginine iminohydrolase | H2O + L-Arginine -> NH3 + Citrulline | cytosol_0 | 3.5.3.6 | Carnobacterium_maltaromaticum_A39_bc83__testmultiplegenomes.RAST.CDS.315 | -
N-acetyl-L-citrulline amidohydrolase | H2O + N-Acetyl-L-citrulline <-> Acetate + Citrulline | cytosol_0 | 3.5.1.16 | Carnobacterium_maltaromaticum_A39_bc83__testmultiplegenomes.RAST.CDS.539 or Carnobacterium_maltaromaticum_A39_bc83__testmultiplegenomes.RAST.CDS.3206 or Carnobacterium_maltaromaticum_A39_bc83__testmultiplegenomes.RAST.CDS.1248 or Carnobacterium_maltaromaticum_A39_bc83__testmultiplegenomes.RAST.CDS.1249 | -
N2-Acetyl-L-ornithine amidohydrolase | H2O + N-Acetylornithine <-> Acetate + Ornithine | cytosol_0 | 3.5.1.14, 3.5.1.16 | Carnobacterium_maltaromaticum_A39_bc83__testmultiplegenomes.RAST.CDS.3206 or Carnobacterium_maltaromaticum_A39_bc83__testmultiplegenomes.RAST.CDS.539 or Carnobacterium_maltaromaticum_A39_bc83__testmultiplegenomes.RAST.CDS.1248 or Carnobacterium_maltaromaticum_A39_bc83__testmultiplegenomes.RAST.CDS.1249 | -
N2-Acetyl-L-ornithine:L-glutamate N-acetyltransferase | L-Glutamate + N-Acetylornithine <-> Ornithine + N-Acetyl-L-glutamate | cytosol_0 | 2.3.1.35 | Carnobacterium_maltaromaticum_A39_bc83__testmultiplegenomes.RAST.CDS.1787 or Carnobacterium_maltaromaticum_A39_bc83__testmultiplegenomes.RAST.CDS.1786 | -
Carbamoyl-phosphate:L-ornithine carbamoyltransferase | Ornithine + Carbamoylphosphate -> Phosphate + H+ + Citrulline | cytosol_0 | 2.1.3.3 | Carnobacterium_maltaromaticum_A39_bc83__testmultiplegenomes.RAST.CDS.1791 or Carnobacterium_maltaromaticum_A39_bc83__testmultiplegenomes.RAST.CDS.316 | -
ATP:N-acetyl-L-glutamate 5-phosphotransferase | ATP + N-Acetyl-L-glutamate <-> ADP + n-acetylglutamyl-phosphate | cytosol_0 | 2.7.2.8 | Carnobacterium_maltaromaticum_A39_bc83__testmultiplegenomes.RAST.CDS.1789 or Carnobacterium_maltaromaticum_A39_bc83__testmultiplegenomes.RAST.CDS.1788 | -
N acetyl L glutamate 5 semialdehyde NADP plus 5 oxidoreductase phosphrylating | NADPH + H+ + n-acetylglutamyl-phosphate -> NADP + Phosphate + 2-Acetamido-5-oxopentanoate | cytosol_0 | 1.2.1.38 | Carnobacterium_maltaromaticum_A39_bc83__testmultiplegenomes.RAST.CDS.1785 | -
N2-Acetyl-L-ornithine:2-oxoglutarate aminotransferase | 2-Oxoglutarate + N-Acetylornithine <-> L-Glutamate + 2-Acetamido-5-oxopentanoate | cytosol_0 | 2.6.1.11 | Carnobacterium_maltaromaticum_A39_bc83__testmultiplegenomes.RAST.CDS.1790 | -
ATP:L-glutamate 5-phosphotransferase | ATP + L-Glutamate -> ADP + L-Glutamyl 5-phosphate | cytosol_0 | 2.7.2.11 | Carnobacterium_maltaromaticum_A39_bc83__testmultiplegenomes.RAST.CDS.3342 or Carnobacterium_maltaromaticum_A39_bc83__testmultiplegenomes.RAST.CDS.3343 | -
L glutamate 5 semialdehyde NADP plus 5 oxidoreductase phosphorylating | NADPH + H+ + L-Glutamyl 5-phosphate -> NADP + Phosphate + L-Glutamate5-semialdehyde | cytosol_0 | 1.2.1.41 | Carnobacterium_maltaromaticum_A39_bc83__testmultiplegenomes.RAST.CDS.3345 or Carnobacterium_maltaromaticum_A39_bc83__testmultiplegenomes.RAST.CDS.3344 | -
L-glutamate 5-semialdehyde dehydratase (spontaneous) | L-Glutamate5-semialdehyde -> H2O + H+ + 1-Pyrroline-5-carboxylate | cytosol_0 | - | unknown gene | -
L-Proline:NADP+ 5-oxidoreductase | NADP + L-Proline <-> NADPH + 2 H+ + 1-Pyrroline-5-carboxylate | cytosol_0 | 1.5.1.2 | Carnobacterium_maltaromaticum_A39_bc83__testmultiplegenomes.RAST.CDS.3820 or Carnobacterium_maltaromaticum_A39_bc83__testmultiplegenomes.RAST.CDS.1598 | -
L-Proline:NAD+ 5-oxidoreductase | NAD + L-Proline <-> NADH + 2 H+ + 1-Pyrroline-5-carboxylate | cytosol_0 | 1.5.1.2 | Carnobacterium_maltaromaticum_A39_bc83__testmultiplegenomes.RAST.CDS.1598 or Carnobacterium_maltaromaticum_A39_bc83__testmultiplegenomes.RAST.CDS.3820 | -
Acetyl-CoA:L-glutamate N-acetyltransferase | Acetyl-CoA + L-Glutamate -> CoA + H+ + N-Acetyl-L-glutamate | cytosol_0 | 2.3.1.1 | (Carnobacterium_maltaromaticum_A39_bc83__testmultiplegenomes.RAST.CDS.1786 or Carnobacterium_maltaromaticum_A39_bc83__testmultiplegenomes.RAST.CDS.1787) or (Carnobacterium_maltaromaticum_A39_bc83__testmultiplegenomes.RAST.CDS.1813 or Carnobacterium_maltaromaticum_A39_bc83__testmultiplegenomes.RAST.CDS.1148 or Carnobacterium_maltaromaticum_A39_bc83__testmultiplegenomes.RAST.CDS.1781 or Carnobacterium_maltaromaticum_A39_bc83__testmultiplegenomes.RAST.CDS.1431 or Carnobacterium_maltaromaticum_A39_bc83__testmultiplegenomes.RAST.CDS.1028 or Carnobacterium_maltaromaticum_A39_bc83__testmultiplegenomes.RAST.CDS.663 or Carnobacterium_maltaromaticum_A39_bc83__testmultiplegenomes.RAST.CDS.69 or Carnobacterium_maltaromaticum_A39_bc83__testmultiplegenomes.RAST.CDS.3281 or Carnobacterium_maltaromaticum_A39_bc83__testmultiplegenomes.RAST.CDS.4166 or Carnobacterium_maltaromaticum_A39_bc83__testmultiplegenomes.RAST.CDS.2457 or Carnobacterium_maltaromaticum_A39_bc83__testmultiplegenomes.RAST.CDS.827 or Carnobacterium_maltaromaticum_A39_bc83__testmultiplegenomes.RAST.CDS.664 or Carnobacterium_maltaromaticum_A39_bc83__testmultiplegenomes.RAST.CDS.357 or Carnobacterium_maltaromaticum_A39_bc83__testmultiplegenomes.RAST.CDS.1633 or Carnobacterium_maltaromaticum_A39_bc83__testmultiplegenomes.RAST.CDS.3240 or Carnobacterium_maltaromaticum_A39_bc83__testmultiplegenomes.RAST.CDS.1196) | -